superpathway of phospholipid biosynthesis I (bacteria) in Enterococcus sp. FDAARGOS_553
Subsystem of 2420313.3 (emmamglass/PATHGENN), a genome-scale metabolic model of Enterococcus sp. FDAARGOS_553. It holds 3 reactions.
The model file names no subsystems; reactions are grouped by the subsystem or pathway that their identifiers have in BiGG, VMH, KEGG or MetaCyc, so a group may be only a fragment of its pathway.

- strcoa + Glycerol-3-phosphate -> 1-octadecanoyl-sn-glycerol 3-phosphate + CoA in the cytosol. Acyl-Coa:Sn-Glycerol-3-Phosphate 1-O-Acyltransferase (EC 2.3.1.15), no gene assigned.
- strcoa + 1-octadecanoyl-sn-glycerol 3-phosphate -> (2R)-2,3-bis(octadecanoyloxy)propyl phosphate + CoA in the cytosol. 1-Acylglycerolphosphate Acyltransferase (EC 2.3.1.51), no gene assigned.
- CTP + (2R)-2,3-bis(octadecanoyloxy)propyl phosphate -> PPi + CDP-1,2-dioctadecanoylglycerol in the cytosol. Cytidine Diphosphoglyceride Pyrophosphorylase (EC 2.7.7.41), no gene assigned.